One subsystem of mitoMAP (repaired Mouse-GEM GPR patch) (james-os/Metabolic-pipeline), a genome-scale metabolic model of Mus musculus: 3 reactions and 7 genes.

reaction | equation | compartment | EC | gene rule | PMID
HOXG Heme + 3 NADPH + 3 Oxygen --> Globin + Biliverdin + CO + Fe2+ + 3 NADP + 3 H2O | 5 H + 3 NADPH + 3 Oxygen + Heme -> Biliverdin + CO + Fe2 + 3 H2O + 3 NADP | cytosol | 1.14.99.3 | Hmox1 or Hmox2 or ENSG00000100292 or ENSG00000103415 | -
BILIRED Biliverdin + NADPH + H+ --> Bilirubin + NADP+ | Biliverdin + H + NADPH -> Bilirubin + NADP | cytosol | 1.3.1.24 | Blvrb | -
BILIRED2 mitoMap Biliverdin + NADH + H+ --> Bilirubin + NAD+ | Biliverdin + H + NADH -> Bilirubin + NAD | cytosol | - | Blvra or ENSG00000106605 | -

Subsystem: Haem Degradation